Streptomycin biosynthesis in Liquorilactobacillus capillatus DSM 19910
Subsystem of Lactobacillus capillatus DSM 19910 (Tjmoutinho/Lactobacillus), a genome-scale metabolic model of Liquorilactobacillus capillatus DSM 19910. It holds 7 reactions and 12 genes.
The model file names no subsystems; reactions are grouped by the subsystem or pathway that their identifiers have in BiGG, VMH, KEGG or MetaCyc, so a group may be only a fragment of its pathway.

1. dTTP:alpha-D-glucose-1-phosphate thymidylyltransferase (rxn01675_c), EC 2.7.7.24
   Glucose-1-phosphate + TTP ⇌ PPi + dTDPglucose  (cytosol)
   Genes: 1423731_._3_._peg_._647 or 1423731_._3_._peg_._926

2. dTDPglucose 4,6-hydro-lyase (rxn01997_c), EC 4.2.1.46
   dTDPglucose → H2O + dTDP-4-oxo-6-deoxy-D-glucose  (cytosol)
   Genes: 1423731_._3_._peg_._1634 or 1423731_._3_._peg_._645 or 1423731_._3_._peg_._923

3. dTDP-4-dehydro-6-deoxy-D-glucose 3,5-epimerase (rxn02000_c), EC 5.1.3.13
   dTDP-4-oxo-6-deoxy-D-glucose ⇌ dTDP-4-oxo-L-rhamnose  (cytosol)
   Genes: 1423731_._3_._peg_._646 or 1423731_._3_._peg_._924

4. dTDP-6-deoxy-L-mannose:NADP+ 4-oxidoreductase (rxn02003_c), EC 1.1.1.133
   NADP + dTDP-rhamnose ⇌ NADPH + H+ + dTDP-4-oxo-L-rhamnose  (cytosol)
   Genes: (1423731_._3_._peg_._644 or 1423731_._3_._peg_._922) or (1423731_._3_._peg_._644 or 1423731_._3_._peg_._922)

5. 1D-myo-Inositol 3-phosphate phosphohydrolase (rxn00883_c), EC 3.1.3.25
   H2O + Inositol 3-phosphate → Phosphate + L-Inositol  (cytosol)
   Genes: 1423731_._3_._peg_._1578

6. ATP:streptomycin 6-phosphotransferase (rxn01593_c), EC 2.7.1.72
   ATP + Streptomycin ⇌ ADP + Streptomycin 6-phosphate  (cytosol)
   Genes: 1423731_._3_._peg_._813

7. ATP:D-glucose 6-phosphotransferase (rxn00216_c), EC 2.7.1.1, 2.7.1.2
   ATP + D-Glucose ⇌ ADP + H+ + D-glucose-6-phosphate  (cytosol)
   Genes: 1423731_._3_._peg_._245